Path2Models BMID000000142149: Pantothenate and CoA biosynthesis
Organism: Helicobacter pylori Aklavik117
16 reactions and 10 genes.
The model assigns no subsystems; reactions are grouped by the KEGG pathway of their KEGG reaction, so a group may be only a fragment of its pathway. Arrows are two-way because the pipeline did not curate directions.

- 3-methyl-2-oxobutanoate + L-glutamate <-> L-valine zwitterion + 2-oxoglutarate in the intracellular. L-Valine:2-oxoglutarate aminotransferase (EC 2.6.1.42, 2.6.1.6), encoded by HPAKL117_07045.
- H(+) + L-aspartate(1-) <-> CO(2) + beta-alanine zwitterion in the intracellular. L-aspartate 1-carboxy-lyase (beta-alanine-forming) (EC 4.1.1.11, 4.1.1.15), encoded by HPAKL117_00150.
- H(+) + diphosphate(3-) + AMP + (R)-pantothenate <-> beta-alanine zwitterion + ATP + (R)-pantoate in the intracellular. (R)-Pantoate:beta-alanine ligase (AMP-forming) (EC 6.3.2.1), encoded by HPAKL117_00030.
- H2O + (R)-pantothenate <-> beta-alanine zwitterion + (R)-pantoate in the intracellular. Pantothenate amidohydrolase (EC 3.5.1.22), encoded by HPAKL117_00030.
- H(+) + N-[(R)-4-phosphonatopantothenoyl]-L-cysteinate <-> CO(2) + D-pantetheine 4'-phosphate in the intracellular. N-[(R)-4'-Phosphopantothenoyl]-L-cysteine carboxy-lyase (EC 4.1.1.36), encoded by HPAKL117_04035.
- H(+) + D-pantetheine 4'-phosphate + ADP <-> pantetheine + ATP in the intracellular. ATP:pantothenate 4'-phosphotransferase (EC 2.7.1.33, 2.7.1.34), encoded by HPAKL117_04125.
- H(+) + ATP + D-pantetheine 4'-phosphate <-> diphosphate(3-) + 3'-dephospho-CoA(2-) in the intracellular. ATP:pantetheine-4'-phosphate adenylyltransferase (EC 2.7.7.3), encoded by HPAKL117_07080.
- H(+) + CoA + ADP <-> ATP + 3'-dephospho-CoA(2-) in the intracellular. ATP:dephospho-CoA 3'-phosphotransferase (EC 2.7.1.24), encoded by HPAKL117_03985.
- H2O + 3'-dephospho-CoA(2-) <-> 2 H(+) + AMP + D-pantetheine 4'-phosphate in the intracellular. Dephospho-CoA nucleotidohydrolase (EC 3.6.1.9), encoded by HPAKL117_07080.
- H(+) + diphosphate(3-) + AMP + N-[(R)-4-phosphonatopantothenoyl]-L-cysteinate <-> ATP + (R)-4'-phosphopantothenate + L-cysteine zwitterion in the intracellular. (R)-4'-Phosphopantothenate:L-cysteine ligase (EC 6.3.2.5), encoded by HPAKL117_04035.
- (R)-4'-phosphopantothenate + L-cysteine zwitterion + CTP(3-) <-> H(+) + diphosphate(3-) + CMP + N-[(R)-4-phosphonatopantothenoyl]-L-cysteinate in the intracellular. (R)-4'-Phosphopantothenate:L-cysteine ligase (EC 6.3.2.5), encoded by HPAKL117_04035.
- H(+) + N-[(R)-4-phosphonatopantothenoyl]-L-cysteinate + ADP <-> ATP + N-[(R)-pantothenoyl]-L-cysteinate in the intracellular. ATP:pantothenate 4'-phosphotransferase (EC 2.7.1.33), encoded by HPAKL117_04125.
- H(+) + (R)-4'-phosphopantothenate + ADP <-> ATP + (R)-pantothenate in the intracellular. ATP:pantothenate 4'-phosphotransferase (EC 2.7.1.33), encoded by HPAKL117_04125.
- CoA + apo-[acyl-carrier protein] <-> adenosine 3',5'-bisphosphate + holo-[acyl-carrier protein] in the intracellular. CoA:apo-[acyl-carrier-protein] pantetheinephosphotransferase (EC 2.7.8.-, 2.7.8.7), encoded by HPAKL117_03850.
- (6R)-5,10-methylenetetrahydrofolate + H2O + 3-methyl-2-oxobutanoate <-> (6S)-5,6,7,8-tetrahydrofolate + 2-dehydropantoate in the intracellular. 5,10-Methylenetetrahydrofolate:3-methyl-2-oxobutanoate hydroxymethyltransferase (EC 2.1.2.11), encoded by HPAKL117_01895.
- H(+) + 2-acetyllactate + NADPH <-> NADP(+) + 2,3-dihydroxy-3-methylbutanoate in the intracellular. 2,3-Dihydroxy-3-methylbutanoate:NADP+ oxidoreductase (isomerizing) (EC 1.1.1.86), encoded by HPAKL117_01635.